bja00920 in an organism or community that the file does not name
Subsystem of constrainedNodule (diCenzo-Lab/011_2023_Soybean_FBA), a genome-scale metabolic model of an organism or community that the file does not name. It holds 5 reactions and 6 genes.
The model file names no subsystems; reactions are grouped by the subsystem or pathway that their identifiers have in BiGG, VMH, KEGG or MetaCyc, so a group may be only a fragment of its pathway.

reaction | equation | compartment | EC | gene rule | PMID
Bacteroid_ADSK | Bacteroid_aps + Bacteroid_atp → Bacteroid_adp + Bacteroid_h + Bacteroid_paps | cytosol | - | Bacteroid_bll1475 | -
Bacteroid_SADT | Bacteroid_atp + Bacteroid_h + Bacteroid_so4 → Bacteroid_aps + Bacteroid_ppi | cytosol | - | Bacteroid_bll1475 and Bacteroid_bll1476 | -
Bacteroid_SULR | 5 Bacteroid_h + 3 Bacteroid_nadph + Bacteroid_so3 ⇌ 3 Bacteroid_h2o + Bacteroid_h2s + 3 Bacteroid_nadp | cytosol | - | (Bacteroid_bll4570 or Bacteroid_bll7967) and Bacteroid_blr1479 | -
Bacteroid_BPNT | Bacteroid_h2o + Bacteroid_pap → Bacteroid_amp + Bacteroid_pi | cytosol | - | - | -
Bacteroid_PASR | Bacteroid_paps + Bacteroid_trdrd → 2 Bacteroid_h + Bacteroid_pap + Bacteroid_so3 + Bacteroid_trdox | cytosol | - | Bacteroid_blr1481 | -

Genes: Bacteroid_bll1475, Bacteroid_blr1481, Bacteroid_bll1476, Bacteroid_bll4570, Bacteroid_bll7967, Bacteroid_blr1479